One subsystem of iXL608_Methylocystis bryophila (xinlia/GEM_iXL608), a genome-scale metabolic model of Methylocystis bryophila: 6 reactions and 5 genes.
The model file names no subsystems; reactions are grouped by the subsystem or pathway that their identifiers have in BiGG, VMH, KEGG or MetaCyc, so a group may be only a fragment of its pathway.

reaction | equation | compartment | EC | gene rule | PMID
3-Hydroxykynurenamine:oxygen oxidoreductase(deaminating)(flavin-containing) | 3-Hydroxykynurenamine + O2 → 4,8-Dihydroxyquinoline + Hydrogen peroxide + Ammonium | cytosol | 1.4.3.4 | DSM21852_02090 or DSM21852_32740 | -
5-Hydroxytryptamine:oxygen oxidoreductase(deaminating)(flavin-containing) | Serotonin + H2O + O2 → 5-Hydroxyindoleacetaldehyde + Hydrogen peroxide + Ammonium | cytosol | 1.4.3.21, 1.4.3.22, 1.4.3.4 | DSM21852_02090 or DSM21852_32740 | -
L-Tryptophan decarboxy-lyase | L-Tryptophan + H+ → Tryptamine cytosol + CO2 | cytosol | 4.1.1.28 | DSM21852_33560 | -
Tryptamine:oxygen oxidoreductase(deaminating)(flavin-containing) | H2O + O2 + Tryptamine cytosol → Hydrogen peroxide + Indole 3 acetaldehyde + Ammonium | cytosol | 1.4.3.21, 1.4.3.22, 1.4.3.4, 1.4.3.5, 1.4.3.6, 1.5.3.17 | DSM21852_02090 or DSM21852_32740 | -
Aldehyde dehydrogenase (indole-3-acetaldehyde, NAD) | Indole 3 acetaldehyde + H2O + Nicotinamide adenine dinucleotide → Indole 3 acetate + 2 H+ + Nicotinamide adenine dinucleotide - reduced | cytosol | 1.2.1.3 | DSM21852_31470 | -
L Tryptophanoxygen 2 3 oxidoreductase  decyclizing | O2 + L-Tryptophan → L Formylkynurenine | cytosol | 1.13.11.11, 1.13.11.52 | DSM21852_01480 | -

Subsystem: Tryptophan metabolism